Pathway: Butanoate metabolism - Amycolatopsis sp. EV170708-02-1
KEGG pathway amye00650
Organism: Amycolatopsis sp. EV170708-02-1 (Prokaryotes > Bacteria > Actinomycetota > Amycolatopsis)
Genes are placed on KEGG's reference pathway by orthology. The organism may not use every step.
Class: Metabolism > Carbohydrate metabolism

[GABA (gamma-Aminobutyrate) shunt (module M00027, complete in this genome)]
1) L-Glutamate => 4-Aminobutanoate. L-Glutamate <=> 4-Aminobutanoate + CO2 (R00261, EC 4.1.1.15). Catalysed by glutamate decarboxylase: MJQ72_44295.
2) 4-Aminobutanoate <=> Succinate semialdehyde. 4-Aminobutanoate + 2-Oxoglutarate <=> Succinate semialdehyde + L-Glutamate (R01648, EC 2.6.1.19). Catalysed by 4-aminobutyrate aminotransferase: MJQ72_16090, MJQ72_40840; 4-aminobutyrate aminotransferase / (S)-3-amino-2-methylpropionate transaminase / 5-aminovalerate transaminase: gabT (MJQ72_35470).
3) Succinate semialdehyde => Succinate. Succinate semialdehyde + NAD+ + H2O <=> Succinate + NADH + H+ (R00713, EC 1.2.1.16). Catalysed by succinate-semialdehyde dehydrogenase / glutarate-semialdehyde dehydrogenase: MJQ72_00045, MJQ72_04655, MJQ72_16095, MJQ72_26420. Alternatively: Succinate semialdehyde + NADP+ + H2O <=> Succinate + NADPH + H+ (R00714, EC 1.2.1.16, 1.2.1.79). Catalysed by succinate-semialdehyde dehydrogenase / glutarate-semialdehyde dehydrogenase: MJQ72_00045, MJQ72_04655, MJQ72_16095, MJQ72_26420.

[Ketone body biosynthesis, acetyl-CoA => acetoacetate/3-hydroxybutyrate/acetone (module M00088, partly present)]
1) Acetyl-CoA <=> Acetoacetyl-CoA. 2 Acetyl-CoA <=> CoA + Acetoacetyl-CoA (R00238, EC 2.3.1.9). Catalysed by acetyl-CoA C-acetyltransferase: MJQ72_04130, MJQ72_14970, MJQ72_16000, MJQ72_17745, MJQ72_42620.
2) Acetoacetyl-CoA + Acetyl-CoA => (S)-3-Hydroxy-3-methylglutaryl-CoA. Reaction R01978. No gene is listed for this step.
3) (S)-3-Hydroxy-3-methylglutaryl-CoA => Acetoacetate + Acetyl-CoA. (S)-3-Hydroxy-3-methylglutaryl-CoA <=> Acetyl-CoA + Acetoacetate (R01360, EC 4.1.3.4). Catalysed by hydroxymethylglutaryl-CoA lyase: MJQ72_26455, MJQ72_36715.
4) Acetoacetate <=> (R)-3-Hydroxybutanoate. (R)-3-Hydroxybutanoate + NAD+ <=> Acetoacetate + NADH + H+ (R01361, EC 1.1.1.30). Catalysed by 3-hydroxybutyrate dehydrogenase: MJQ72_44515.
5) From the product of step 3: Acetoacetate => Acetone. Acetoacetate <=> Acetone + CO2 (R01366, EC 4.1.1.4). Catalysed by acetoacetate decarboxylase: MJQ72_21080.

[Further reactions]
Acetoacetate => Acetoacetyl-CoA. ATP + Acetoacetate + CoA <=> AMP + Diphosphate + Acetoacetyl-CoA (R01357, EC 6.2.1.16). Catalysed by acetoacetyl-CoA synthetase: MJQ72_40280.
Propan-2-ol <=> Acetone. Propan-2-ol + NAD+ <=> Acetone + NADH + H+ (R10703, EC 1.1.1.-). Catalysed by NAD+-dependent secondary alcohol dehydrogenase Adh1: MJQ72_07610.
Succinate <=> Fumarate. Quinone + Succinate <=> Hydroquinone + Fumarate (R02164, EC 1.3.5.1). Catalysed by succinate dehydrogenase flavoprotein subunit: MJQ72_05200, MJQ72_31580, sdhA (MJQ72_37240); succinate dehydrogenase iron-sulfur subunit: MJQ72_05195, MJQ72_37245; succinate dehydrogenase cytochrome b subunit: sdhC (MJQ72_37230); succinate dehydrogenase membrane anchor subunit: MJQ72_37235.
(R)-Malate <=> Pyruvate. (R)-Malate + NAD+ <=> Pyruvate + CO2 + NADH + H+ (R00215, EC 1.1.1.83). Catalysed by tartrate dehydrogenase/decarboxylase / D-malate dehydrogenase: MJQ72_16100.
Pyruvate => (S)-2-Acetolactate. (S)-2-Acetolactate + CO2 <=> 2 Pyruvate (R00226, EC 2.2.1.6). Catalysed by acetolactate synthase I/II/III large subunit: MJQ72_03740, MJQ72_16050, MJQ72_16200, MJQ72_18350, MJQ72_39830; acetolactate synthase I/III small subunit: ilvN (MJQ72_18355).
Pyruvate => Acetyl-CoA. 2 Reduced ferredoxin + Acetyl-CoA + CO2 + 2 H+ <=> 2 Oxidized ferredoxin + Pyruvate + CoA (R01196, EC 1.2.7.11). Catalysed by 2-oxoglutarate/2-oxoacid ferredoxin oxidoreductase subunit alpha: MJQ72_38865; 2-oxoglutarate/2-oxoacid ferredoxin oxidoreductase subunit beta: MJQ72_38870.
Butanal => Butanoyl-CoA. Butanal + CoA + NAD+ <=> Butanoyl-CoA + NADH + H+ (R01172, EC 1.2.1.10). Catalysed by acetaldehyde dehydrogenase: MJQ72_00940, MJQ72_09880.
Crotonoyl-CoA <=> (S)-3-Hydroxybutanoyl-CoA. (S)-3-Hydroxybutanoyl-CoA <=> Crotonoyl-CoA + H2O (R03026, EC 4.2.1.17). Catalysed by enoyl-CoA hydratase: MJQ72_17900, MJQ72_38860; 3-hydroxyacyl-CoA dehydrogenase / enoyl-CoA hydratase / 3-hydroxybutyryl-CoA epimerase: MJQ72_16005.
(S)-3-Hydroxybutanoyl-CoA <=> Acetoacetyl-CoA. (S)-3-Hydroxybutanoyl-CoA + NAD+ <=> Acetoacetyl-CoA + NADH + H+ (R01975, EC 1.1.1.35). Catalysed by 3-hydroxyacyl-CoA dehydrogenase / enoyl-CoA hydratase / 3-hydroxybutyryl-CoA epimerase: MJQ72_16005.
(S)-3-Hydroxybutanoyl-CoA <=> Acetoacetyl-CoA. (S)-3-Hydroxybutanoyl-CoA + NADP+ <=> Acetoacetyl-CoA + NADPH + H+ (R01976, EC 1.1.1.157). Catalysed by 3-hydroxybutyryl-CoA dehydrogenase: MJQ72_17010, MJQ72_21960, MJQ72_43630, MJQ72_43970.
(S)-3-Hydroxybutanoyl-CoA <=> (R)-3-Hydroxybutanoyl-CoA (R03276, EC 5.1.2.3). Catalysed by 3-hydroxyacyl-CoA dehydrogenase / enoyl-CoA hydratase / 3-hydroxybutyryl-CoA epimerase: MJQ72_16005.
Crotonoyl-CoA => Butanoyl-CoA. Butanoyl-CoA + NADP+ <=> Crotonoyl-CoA + NADPH + H+ (R09738, EC 1.3.1.86). Catalysed by crotonyl-CoA reductase: ccrA (MJQ72_17725).
(R)-3-Hydroxybutanoyl-CoA <=> Poly-beta-hydroxybutyrate. n (R)-3-Hydroxybutanoyl-CoA <=> Poly-beta-hydroxybutyrate + n CoA (R04254, EC 2.3.1.304). Catalysed by poly[(R)-3-hydroxyalkanoate] polymerase subunit PhaC: MJQ72_15975.
Maleic acid <=> Fumarate (R01087, EC 5.2.1.1). Catalysed by maleate isomerase: MJQ72_16120, MJQ72_22190, MJQ72_29335.
2-Hydroxyglutarate <=> 2-Hydroxyglutaryl-CoA. Acetyl-CoA + 2-Hydroxyglutarate <=> Acetate + 2-Hydroxyglutaryl-CoA (R04000, EC 2.8.3.12). Catalysed by glutaconate CoA-transferase, subunit A: MJQ72_21970, MJQ72_29455; glutaconate CoA-transferase, subunit B: MJQ72_21965, MJQ72_29450.

[Compounds on the reference map, across all species]
Pyruvate; Acetyl-CoA; L-Glutamate; 2-Oxoglutarate; Succinate; Succinyl-CoA; Fumarate; Methanol; Butanoyl-CoA; Acetoacetate; Acetone; Succinate semialdehyde; Butanoic acid; Acetoacetyl-CoA; 4-Aminobutanoate; (S)-3-Hydroxy-3-methylglutaryl-CoA; (R)-Malate; Diacetyl; (R)-Acetoin; Crotonoyl-CoA; 4-Hydroxybutanoic acid; (R)-3-Hydroxybutanoate; (S)-3-Hydroxybutanoyl-CoA; Maleic acid; Butanal; (S)-Acetoin; Propan-2-ol; Vinylacetyl-CoA; Glutaconyl-1-CoA; Butanoylphosphate; 2-Hydroxyglutarate; (R,R)-Butane-2,3-diol; (S,S)-Butane-2,3-diol; 2-Hydroxyglutaryl-CoA; (R)-3-Hydroxybutanoyl-CoA; (R)-3-((R)-3-Hydroxybutanoyloxy)butanoate; (S)-2-Acetolactate; 1-Butanol; Poly-beta-hydroxybutyrate; 3-Butynoate; 3-Butyn-1-al; 3-Butyn-1-ol; 4-Hydroxybutyryl-CoA; Methyl acetate; meso-2,3-Butanediol; Propane; Butane

[Modules complete in this genome]
GABA (gamma-Aminobutyrate) shunt (M00027)

[Related pathways]
Glycolysis / Gluconeogenesis; Citrate cycle (TCA cycle); Alanine, aspartate and glutamate metabolism; Arginine and proline metabolism; Pyruvate metabolism; Vitamin B6 metabolism
